Purine metabolism in Eubacterium sp. CAG:38
Subsystem of 1262889.0 (lanl/friendlyNets), a genome-scale metabolic model of Eubacterium sp. CAG:38. It holds 54 reactions and 38 genes.
The model file names no subsystems; reactions are grouped by the subsystem or pathway that their identifiers have in BiGG, VMH, KEGG or MetaCyc, so a group may be only a fragment of its pathway.

reaction | equation | compartment | EC | gene rule | PMID
XTP pyrophosphohydrolase | XTP + H2O => XMP + PPi + 2 H+ | cytosol | 3.6.1.-, 3.6.1.19, 3.6.1.66 | CDE35623.1 | -
Xanthosine-5'-phosphate:L-glutamine amido-ligase (AMP-forming) | H2O + ATP + L-Glutamine + XMP => GMP + PPi + AMP + L-Glutamate + 3 H+ | cytosol | 6.3.5.2 | CDE37050.1 or CDE37050.1 | -
ATP:GMP phosphotransferase | ATP + H+ + GMP <=> ADP + GDP | cytosol | 2.7.4.8 | CDE36561.1 or CDE35631.1 | -
IMP:NAD+ oxidoreductase | H2O + NAD + IMP <=> NADH + H+ + XMP | cytosol | 1.1.1.205 | CDE36055.1 | -
guanosine-3',5'-bis(diphosphate) 3'-diphosphohydrolase | Guanosine 3',5'-bis(diphosphate) + H2O => PPi + GDP | cytosol | 3.1.7.2 | CDE35138.1 | -
Inosine 5'-triphosphate pyrophosphohydrolase | ITP + H2O => PPi + 2 H+ + IMP | cytosol | 3.6.1.-, 3.6.1.19, 3.6.1.8 | CDE35623.1 | -
IMP:L-aspartate ligase (GDP-forming) | GTP + L-Aspartate + IMP => Phosphate + GDP + 2 H+ + Adenylosuccinate | cytosol | 6.3.4.4 | CDE35097.1 | -
N6-(1,2-dicarboxyethyl)AMP AMP-lyase (fumarate-forming) | Adenylosuccinate <=> AMP + Fumarate | cytosol | 4.3.2.2 | CDE35879.1 or CDE35879.1 | -
1-(5'-Phosphoribosyl)-5-amino-4-(N-succinocarboxamide)-imidazole AMP-lyase | SAICAR <=> H+ + Fumarate + AICAR | cytosol | 4.3.2.2 | CDE35879.1 | -
1-(5'-Phosphoribosyl)-5-amino-4-imidazolecarboxamide:pyrophosphate phosphoribosyltransferase | AICAR + PPi + H+ <=> 5-Amino-4-imidazolecarboxyamide + PRPP | cytosol | 2.4.2.7 | CDE36691.1 | -
IMP:diphosphate phospho-D-ribosyltransferase | PRPP + HYXN => IMP + PPi + H+ | cytosol | 2.4.2.8 | CDE36259.1 | -
IMP 1,2-hydrolase (decyclizing) | H2O + IMP <=> FAICAR | cytosol | 2.1.2.3, 3.5.4.10 | CDE37003.1 | -
10-Formyltetrahydrofolate:5'-phosphoribosyl-5-amino-4-imidazolecarboxamide formyltransferase | 10-Formyltetrahydrofolate + AICAR <=> Tetrahydrofolate + FAICAR | cytosol | 2.1.2.3 | CDE37002.1 | -
10-Formyltetrahydrofolate:5'-phosphoribosylglycinamide formyltransferase | 10-Formyltetrahydrofolate + GAR <=> H+ + Tetrahydrofolate + N-Formyl-GAR | cytosol | 2.1.2.2 | CDE36086.1 | -
5'-Phosphoribosylformylglycinamide:L-glutamine amido-ligase (ADP-forming) | H2O + ATP + L-Glutamine + N-Formyl-GAR => ADP + Phosphate + L-Glutamate + H+ + 5'-Phosphoribosylformylglycinamidine | cytosol | 6.3.5.3 | CDE36351.1 and CDE36351.1 | -
2-(Formamido)-N1-(5-phosphoribosyl)acetamidine cyclo-ligase (ADP-forming) | 5'-Phosphoribosylformylglycinamidine + ATP => AIR + ADP + Phosphate + H+ | cytosol | 6.3.3.1 | CDE36085.1 | -
AMP:diphosphate phospho-D-ribosyltransferase | PRPP + Adenine => PPi + AMP + H+ | cytosol | 2.4.2.7, 2.4.2.8 | CDE36691.1 | -
5-phosphoribosylamine:diphosphate phospho-alpha-D-ribosyltransferase (glutamate-amidating) | H2O + L-Glutamine + PRPP => 5-Phosphoribosylamine + PPi + L-Glutamate + H+ | cytosol | 2.4.2.14 | CDE35878.1 | -
5-Phospho-D-ribosylamine:glycine ligase (ADP-forming) | ATP + Glycine + 5-Phosphoribosylamine => ADP + Phosphate + H+ + GAR | cytosol | 6.3.4.13 | CDE36087.1 | -
GMP:diphosphate 5-phospho-alpha-D-ribosyltransferase | PRPP + Guanine => PPi + H+ + GMP | cytosol | 2.4.2.22, 2.4.2.7, 2.4.2.8 | CDE36259.1 | -
XMP:pyrophosphate phosphoribosyltransferase | PRPP + XAN => PPi + H+ + XMP | cytosol | 2.4.2.22, 2.4.2.8 | CDE36430.1 | -
ATP:AMP phosphotransferase | ATP + AMP + H+ <=> 2 ADP | cytosol | 2.7.4.3 | CDE37158.1 | -
2'-Deoxyguanosine 5'-triphosphate:oxydized-thioredoxin 2'-oxidoreductase | GTP + trdrd => H2O + dGTP + trdox | cytosol | 1.17.4.2 | CDE35080.1 | -
dGTP:pyruvate 2-O-phosphotransferase | dGTP + Pyruvate <=> dGDP + Phosphoenolpyruvate + H+ | cytosol | 2.7.1.40 | CDE36134.1 | -
dATP:pyruvate 2-O-phosphotransferase | Pyruvate + dATP <=> Phosphoenolpyruvate + H+ + dADP | cytosol | 2.7.1.40 | CDE36134.1 | -
ATP:dAMP phosphotransferase | dAMP + ATP + H+ <=> ADP + dADP | cytosol | 2.7.4.11, 2.7.4.3 | CDE37158.1 | -
ATP:(d)GMP phosphotransferase | dGMP + ATP + H+ <=> ADP + dGDP | cytosol | 2.7.4.12, 2.7.4.8 | CDE35631.1 | -
dGTP triphosphohydrolase | H2O + dGTP <=> Deoxyguanosine + Triphosphate | cytosol | 3.1.5.1 | CDE35362.1 | -
Deoxyguanosine:orthophosphate ribosyltransferase | Phosphate + Deoxyguanosine <=> Guanine + deoxyribose-1-phosphate | cytosol | 2.4.2.1, 2.4.2.4 | CDE36690.1 | -
guanosine:phosphate alpha-D-ribosyltransferase | Guanosine + Phosphate <=> Guanine + Ribose 1-phosphate | cytosol | 2.4.2.1, 2.4.2.15 | CDE36690.1 | -
inosine:phosphate alpha-D-ribosyltransferase | Phosphate + Inosine <=> Ribose 1-phosphate + HYXN | cytosol | 2.4.2.1, 2.4.2.15 | CDE36690.1 | -
Deoxyinosine:orthophosphate ribosyltransferase | Deoxyinosine + Phosphate <=> HYXN + deoxyribose-1-phosphate | cytosol | 2.4.2.1, 2.4.2.4 | CDE36690.1 | -
Deoxyadenosine:orthophosphate ribosyltransferase | Deoxyadenosine + Phosphate <=> Adenine + deoxyribose-1-phosphate | cytosol | 2.4.2.1 | CDE36690.1 | -
Adenosine:phosphate alpha-D-ribosyltransferase | Adenosine + Phosphate <=> Adenine + Ribose 1-phosphate | cytosol | 2.4.2.1 | CDE36690.1 | -
Xanthosine:orthophosphate ribosyltransferase | Xanthosine + Phosphate <=> XAN + Ribose 1-phosphate | cytosol | 2.4.2.-, 2.4.2.1 | CDE36690.1 | -
2'-Deoxyguanosine 5'-triphosphate diphosphohydrolase | H2O + dGTP => PPi + 2 H+ + dGMP | cytosol | 3.6.1.-, 3.6.1.19 | CDE36251.1 | -
P1,P4-bis(5'-adenosyl)-tetraphosphate adenylohydrolase | AppppA + H2O <=> ATP + AMP + H+ | cytosol | 3.6.1.17, 3.6.1.61 | CDE36707.1 | -
5-carboxyamino-1-(5-phospho-D-ribosyl)imidazole carboxymutase | 5-phosphoribosyl-5-carboxyaminoimidazole <=> 5'-Phosphoribosyl-4-carboxy-5-aminoimidazole | cytosol | 5.4.99.18 | CDE36084.1 | -
1-(5-Phosphoribosyl)-5-amino-4-carboxyimidazole:L-aspartate ligase (ADP-forming) | 5'-Phosphoribosyl-4-carboxy-5-aminoimidazole + ATP + L-Aspartate => SAICAR + ADP + Phosphate + H+ | cytosol | 6.3.2.6 | CDE36230.1 | -
ADPribose ribophosphohydrolase | ADPribose + H2O => AMP + 2 H+ + ribose-5-phosphate | cytosol | 3.6.1.-, 3.6.1.13, 3.6.1.21 | CDE36664.1 | -
ATP:sulfate adenylyltransferase | ATP + Sulfate => PPi + APS | cytosol | 2.7.7.4 | CDE36342.1 or CDE36341.1 | -
GTP:pyruvate 2-O-phosphotransferase | Pyruvate + GTP => GDP + Phosphoenolpyruvate + H+ | cytosol | 2.7.1.40 | CDE36134.1 | -
ATP:GTP 3'-diphosphotransferase | ATP + GTP => Guanosine 5'-triphosphate,3'-diphosphate + AMP + 2 H+ | cytosol | 2.7.6.5 | CDE36590.1 or CDE36580.1 or CDE35752.1 or CDE35138.1 | -
GTP phosphohydrolase (vesicle-releasing) | H2O + GTP => Phosphate + GDP + H+ | cytosol | 3.6.1.15, 3.6.1.5, 3.6.5.1 | CDE35554.1 | -
GTP diphosphohydrolase (diphosphate-forming) | H2O + GTP => PPi + 2 H+ + GMP | cytosol | 3.6.1.19, 3.6.1.8 | CDE36251.1 | -
2'-Deoxyguanosine 5'-diphosphate:oxidized-thioredoxin 2'-oxidoreductase | GDP + trdrd => H2O + dGDP + trdox | cytosol | 1.17.4.1 | CDE36939.1 or CDE36337.1 | -
ATP:carbamate phosphotransferase | ATP + CO2 + NH3 <=> ADP + 2 H+ + Carbamoylphosphate | cytosol | 2.7.2.2 | CDE37354.1 | -
ATP diphosphohydrolase (diphosphate-forming) | H2O + ATP => PPi + AMP + 2 H+ | cytosol | 3.6.1.8 | CDE36251.1 | -
2'-Deoxyinosine-5'-triphosphate pyrophosphohydrolase | dITP + H2O => dIMP + PPi + 2 H+ | cytosol | 3.6.1.-, 3.6.1.19 | CDE35623.1 | -
Deoxyadenosine aminohydrolase | H2O + H+ + Deoxyadenosine => NH3 + Deoxyinosine | cytosol | 3.5.4.4 | CDE35756.1 | -
Adenosine aminohydrolase | H2O + H+ + Adenosine => NH3 + Inosine | cytosol | 3.5.4.4 | CDE35756.1 | -
2'-Deoxyadenosine 5'-triphosphate:oxydized-thioredoxin 2'-oxidoreductase | ATP + trdrd => H2O + dATP + trdox | cytosol | 1.17.4.2 | CDE35080.1 | -
rxn04457 | 5-Hydroxy-2-oxo-4-ureido-2,5-dihydro-1H-imidazole-5-carboxylate => (R)-Allantoin + CO2 | cytosol | - | - | -
ATP:GDP phosphotransferase | ATP + GDP => ADP + GTP | cytosol | 2.7.4.6 | - | -